One subsystem of AGORA2 Staphylococcus aureus M0404, a genome-scale metabolic model of Staphylococcus aureus M0404, version 2.01: 8 reactions and 8 genes.

1. 4-hydroxy-tetrahydrodipicolinate synthase
   L-Aspartate 4-semialdehyde + Pyruvate ⇌ 4-hydroxy-tetrahydrodipicolinate + H2O + H+  (cytosol)
   Genes: 1224929.3.1062.peg

2. 4-hydroxy-tetrahydrodipicolinate reductase
   4-hydroxy-tetrahydrodipicolinate + H+ + NADH ⇌ H2O + NAD+ + 2,3,4,5-Tetrahydrodipicolinate  (cytosol)
   Genes: 1224929.3.1063.peg

3. L,L-diaminopimelate aminotransferase (irreversible)
   L-glutamate + H2O + H+ + 2,3,4,5-Tetrahydrodipicolinate → LL-2,6-Diaminoheptanedioate + 2-Oxoglutarate  (cytosol)
   Genes: 1224929.3.1064.peg

4. diaminopimelate epimerase, EC 5.1.1.7
   LL-2,6-Diaminoheptanedioate ⇌ meso-2,6-Diaminoheptanedioate  (cytosol)
   Genes: B962_RS09530

5. diaminopimelate decarboxylase, EC 4.1.1.20
   meso-2,6-Diaminoheptanedioate + H+ → CO2 + L-lysine  (cytosol)
   Genes: 1224929.3.1419_21.peg

6. lysine decarboxylase, EC 4.1.1.18
   H+ + L-lysine → 1,5-Diaminopentane + CO2  (cytosol)
   Genes: B962_RS05030

7. Acetyl-L,L-diaminopimelate aminotransferase, EC 2.6.1.-
   2-Oxoglutarate + N6-Acetyl-LL-2,6-diaminoheptanedioate ⇌ N Acetyl L 2 amino 6 oxopimelate + L-glutamate  (cytosol)
   Genes: 1224929.3.1065.peg

8. N-acetyl-L,L-diaminopimelate deacetylase irreversible
   H2O + N6-Acetyl-LL-2,6-diaminoheptanedioate → LL-2,6-Diaminoheptanedioate + Acetate  (cytosol)
   Genes: 1224929.3.1066_18.peg

Genes: 1224929.3.1064.peg, 1224929.3.1063.peg, 1224929.3.1062.peg, 1224929.3.1065.peg, 1224929.3.1066_18.peg, 1224929.3.1419_21.peg, B962_RS09530, B962_RS05030

Subsystem: Lysine metabolism